AGORA2 Mycobacterium abscessus 3A 0119 R: Glycine, serine, alanine, and threonine metabolism
Organism: Mycobacterium abscessus 3A 0119 R
18 reactions and 28 genes.
Reactions are grouped by the subsystem they have in other AGORA2 strains.

- ammonioacetone + H2O + O2 => Hydrogen peroxide + methylglyoxal + Ammonium in the cytoplasm. Aminoacetone:Oxygen Oxidoreductase (Deaminating) (Flavin-Containing) (EC 1.4.3.21, 1.4.3.4, 1.4.3.6), encoded by HJ97_RS04155. Rhea 28189; KEGG R02529; MetaNetX MNXR95149.
- L-aspartate + ATP => 4-Phospho-L-aspartate + ADP in the cytoplasm. aspartate kinase, irreversible, encoded by 1001721.3.275.peg.
- L-Aspartate 4-semialdehyde + NADP+ + phosphate <=> 4-Phospho-L-aspartate + H+ + NADPH in the cytoplasm. aspartate-semialdehyde dehydrogenase (EC 1.2.1.11), encoded by 1001721.3.276_2.peg. MetaNetX MNXR832.
- Choline sulfate + H2O => Choline + H+ + sulfate in the cytoplasm. Choline sulfate sulfohydrolase (EC 3.1.6.6), encoded by HJ97_RS02860. MetaNetX MNXR1156.
- Choline + NAD+ => betaine aldehyde + H+ + NADH in the cytoplasm. choline dehydrogenase (EC 1.1.1.-, 1.1.1.1), encoded by HJ97_RS06445 or HJ97_RS24500 or HJ97_RS06025. Rhea 33054; KEGG R08557; MetaNetX MNXR96697.
- L-homoserine + NAD+ <=> L-Aspartate 4-semialdehyde + H+ + NADH in the cytoplasm. homoserine dehydrogenase (NADH) (EC 1.1.1.3), encoded by 1001721.3.1392.peg. MetaNetX MNXR3044.
- L-homoserine + NADP+ <=> L-Aspartate 4-semialdehyde + H+ + NADPH in the cytoplasm. homoserine dehydrogenase (NADPH) (EC 1.1.1.3), encoded by 1001721.3.1392.peg. MetaNetX MNXR3045.
- ATP + L-homoserine => ADP + H+ + O-phosphonato-L-homoserine(2-) in the cytoplasm. homoserine kinase (EC 2.7.1.39), encoded by 1001721.3.1394_6.peg. Rhea 13988; KEGG R01771; MetaNetX MNXR100737.
- H2O + O-phosphonato-L-homoserine(2-) => phosphate + L-threonine in the cytoplasm. Threonine Synthase (EC 4.2.3.1), encoded by 1001721.3.1393.peg. KEGG R01466; MetaNetX MNXR104846.
- L-threonine => 2-Oxobutanoate + Ammonium in the cytoplasm. L-Threonine Deaminase (EC 4.3.1.19), encoded by 1001721.3.1160_1.peg or 1001721.3.2731_1.peg. KEGG R00996; MetaNetX MNXR104714.
- 3-Phospho-D-glycerate + NAD+ <=> 3-phosphonatooxypyruvate(3-) + H+ + NADH in the cytoplasm. 3-Phospho-D-glycerateNAD+ 2-oxidoreductase (EC 1.1.1.95), encoded by 1001721.3.3428.peg or 1001721.3.4598.peg or 1001721.3.4677.peg. MetaNetX MNXR4184.
- 3-phosphonatooxypyruvate(3-) + L-glutamate => 2-Oxoglutarate + O-Phospho-L-serine in the cytoplasm. Phosphoserine Transaminase (EC 2.6.1.52), encoded by 1001721.3.887_2.peg. Rhea 14332; KEGG R04173; MetaNetX MNXR103225.
- H2O + O-Phospho-L-serine => phosphate + L-serine in the cytoplasm. Phosphoserine Phosphatase (L-Serine) (EC 3.1.3.3), encoded by 1001721.3.2450_4.peg or 1001721.3.3518_4.peg or 1001721.3.368_4.peg or 1001721.3.4253_4.peg. Rhea 21211; KEGG R00582; MetaNetX MNXR103260.
- L-serine + 5,6,7,8-Tetrahydrofolate <=> Glycine + H2O + 5,10-Methylenetetrahydrofolate in the cytoplasm. Glycine Hydroxymethyltransferase, Reversible (EC 2.1.2.1), encoded by 1001721.3.1197.peg. Rhea 15484; KEGG R00945; MetaNetX MNXR100142.
- Glycine + H+ + Lipoylprotein => S-Aminomethyldihydrolipoylprotein + CO2 in the cytoplasm. glycine-cleavage complex (EC 1.4.4.2), encoded by HJ97_RS13955. MetaNetX MNXR55549.
- S-Aminomethyldihydrolipoylprotein + 5,6,7,8-Tetrahydrofolate => Dihydrolipolprotein + 5,10-Methylenetetrahydrofolate + Ammonium in the cytoplasm. glycine cleavage complex (EC 2.1.2.10), encoded by HJ97_RS13980 and HJ97_RS16160. MetaNetX MNXR82977.
- Dihydrolipolprotein + NAD+ => H+ + Lipoylprotein + NADH in the cytoplasm. glycine-cleavage complex (EC 1.8.1.4), encoded by HJ97_RS04540 or HJ97_RS07420 or (HJ97_RS13955 and HJ97_RS13980) or (HJ97_RS13980 and unknown genes. MetaNetX MNXR2572.
- H2O + O2 + Sarcosine => formaldehyde + Glycine + Hydrogen peroxide in the cytoplasm. sarcosine oxidase (EC 1.5.3.1), encoded by (HJ97_RS01545 or HJ97_RS27505) and unknown gene. MetaNetX MNXR4772.

Genes: HJ97_RS04155, 1001721.3.276_2.peg, 1001721.3.275.peg, HJ97_RS06445, HJ97_RS24500, HJ97_RS06025, HJ97_RS02860, HJ97_RS13955, HJ97_RS13980, HJ97_RS16160, HJ97_RS04540, HJ97_RS07420, 1001721.3.1197.peg, 1001721.3.1392.peg, 1001721.3.1394_6.peg, 1001721.3.3428.peg, 1001721.3.4598.peg, 1001721.3.4677.peg, 1001721.3.887_2.peg, 1001721.3.2450_4.peg, 1001721.3.3518_4.peg, 1001721.3.368_4.peg, 1001721.3.4253_4.peg, HJ97_RS01545, HJ97_RS27505, 1001721.3.1160_1.peg, 1001721.3.2731_1.peg, 1001721.3.1393.peg